sucrose synthesis, gluconeogenesis, glycolysis in Arabidopsis thaliana
Subsystem of Arnold2014_fum2_Cntl_Loopless_tpt1 (HAHerrmann/FluxSamplingCol0Fum2), a genome-scale metabolic model of Arabidopsis thaliana. It holds 3 reactions and 10 genes.

1. TP isomerase (TPI_c), EC 5.3.1.1
   Glyceraldehyde 3-phosphate → Dihydroxyacetone phosphate  (cytosol)
   Genes: 2*(TPI [AT3G55440] or TIM [AT2G21170]) Closed in the default model.

2. FBP aldolase (FBPA_c), EC 4.1.2.13
   Glyceraldehyde 3-phosphate + Dihydroxyacetone phosphate → Fructose 1,6-bisphosphate  (cytosol)
   Genes: 4*(FBA7 [AT4G26520] or FBA5 [AT4G26530] or FBA8 [AT3G52930] or FBA6 [AT2G36460] or FBA4 [AT5G03690]) Closed in the default model.

3. FBPase_c, EC 3.1.3.11
   H2O, water + Fructose 1,6-bisphosphate → Orthophosphate + Fructose 6-phosphate  (cytosol)
   Genes: 4*(FBP [AT1G43670]) Closed in the default model.